Path2Models BMID000000140314: N-Glycan biosynthesis
Organism: Thermosphaera aggregans (strain DSM 11486 / M11TL)
3 reactions and 4 genes.
The model assigns no subsystems; reactions are grouped by the KEGG pathway of their KEGG reaction, so a group may be only a fragment of its pathway. Arrows are two-way because the pipeline did not curate directions.

1. R05976_c (MNXR36248_i), EC 2.4.99.18
   Dolichyl diphosphate + MNXM9288 <=> Protein asparagine + MNXM9308  (intracellular)
   Genes: TAGG_RS01585 [Tagg_0313]

2. UDP-N-acetyl-D-glucosamine:dolichyl-phosphate N-acetyl-D-glucosamine phosphotransferase (MNXR35552_i), EC 2.7.8.15
   UDP-N-acetyl-alpha-D-glucosamine(2-) + Dolichyl phosphate <=> UMP(2-) + N-Acetyl-D-glucosaminyldiphosphodolichol  (intracellular)
   Genes: TAGG_RS01695 [Tagg_0335]

3. GDPmannose:dolichyl-phosphate O-beta-D-mannosyltransferase (MNXR59218_i), EC 2.4.1.83
   H(+) + GDP-alpha-D-mannose + Dolichyl phosphate <=> Dolichyl phosphate D-mannose + GDP(2-)  (intracellular)
   Genes: TAGG_RS02755 [Tagg_0548] or TAGG_RS02920 [Tagg_0587]

Genes: TAGG_RS01585, TAGG_RS01695, TAGG_RS02755, TAGG_RS02920